Pathway: Selenocompound metabolism - Candidatus Endomicrobiellum trichonymphae Rs-D17
KEGG pathway eti00450
Organism: Candidatus Endomicrobiellum trichonymphae Rs-D17 (Prokaryotes > Bacteria > Elusimicrobiota > Endomicrobiellum)
Derived from the reference map by orthology, which does not show that the pathway is active here.
Only part of this genome's gene assignments is listed here.
Class: Metabolism > Metabolism of other amino acids

Reactions
  Selenohomocysteine => L-Selenomethionine. Selenohomocysteine + 5-Methyltetrahydropteroyltri-L-glutamate <=> L-Selenomethionine + Tetrahydropteroyltri-L-glutamate (R09365, EC 2.1.1.13). Catalysed by 5-methyltetrahydrofolate--homocysteine methyltransferase: mmuM (RSTT_547).
  L-Selenomethionine => Selenomethionyl-tRNA(Met). ATP + L-Selenomethionine + tRNA(Met) <=> AMP + Diphosphate + Selenomethionyl-tRNA(Met) (R04773, EC 6.1.1.10). Catalysed by methionyl-tRNA synthetase: metG (RSTT_323).
  Selenite => Hydrogen selenide. Hydrogen selenide + 3 NADP+ + 3 H2O <=> Selenite + 3 NADPH + 5 H+ (R03596, EC 1.8.1.9). Catalysed by thioredoxin reductase (NADPH): trxB (RSTT_010).
  Methylselenic acid => Methaneselenol. 2 NADPH + 2 H+ + Methylselenic acid <=> 2 NADP+ + 2 H2O + Methaneselenol (R09372, EC 1.8.1.9). Catalysed by thioredoxin reductase (NADPH): trxB.
